Organism: Saccharomyces cerevisiae S288C
Source: YMDB

## Reactions of these enzymes among the pathway's metabolites
1. PA(15:1(9Z)/15:1(9Z)) + Hydrogen Ion + Cytidine triphosphate => Pyrophosphate + CDP-DG(15:1(9Z)/15:1(9Z)); enzyme: Phosphatidate cytidylyltransferase (CDS1), Phosphatidate cytidylyltransferase, mitochondrial (TAM41)
2. CDP-DG(15:1(9Z)/15:1(9Z)) + Glycerol 3-phosphate => PGP(15:1(9Z)/15:1(9Z)) + Hydrogen Ion + Cytidine monophosphate; enzyme: CDP-diacylglycerol--glycerol-3-phosphate 3-phosphatidyltransferase (PGS1)
3. PGP(15:1(9Z)/15:1(9Z)) + Water => Phosphate + PG(15:1(9Z)/15:1(9Z)); enzyme: Phosphatidylglycerophosphatase GEP4, mitochondrial (GEP4)
4. PG(15:1(9Z)/15:1(9Z)) + CDP-DG(15:1(11Z)/23:1(9Z)) => Cytidine monophosphate + Hydrogen Ion + CL(15:1(9Z)/15:1(9Z)/15:1(11Z)/23:1(9Z)); enzyme: Cardiolipin synthase (CRD1)
5. CL(15:1(9Z)/15:1(9Z)/15:1(11Z)/23:1(9Z)) => 1-MLCL(0:0/16:0/16:0/16:0); enzyme: Cld1p (N1P9W4)
6. 2-MLCL(16:0/16:0/16:0/0:0) => CL(15:1(9Z)/15:1(9Z)/15:1(11Z)/23:1(9Z)); enzyme: Taz1p (N1NWI7)

## Proteins
Probable 1-acyl-sn-glycerol-3-phosphate acyltransferase (SLC1, YDL052C, P33333); Glycerol-3-phosphate O-acyltransferase 1 (GPT1, YBL011W, P32784); Glycerol-3-phosphate O-acyltransferase 2 (GPT2, YKR067W, P36148); Lysophospholipid acyltransferase (ALE1, YOR175C, Q08548); CDP-diacylglycerol--glycerol-3-phosphate 3-phosphatidyltransferase (PGS1, YCL004W, P25578); Phosphatidate cytidylyltransferase (CDS1, YBR029C, P38221); Cardiolipin synthase (CRD1, YDL142C, Q07560); Lipase 5 (TGL5, YOR081C, Q12043); Lipase 4 (TGL4, YKR089C, P36165); Phosphatidylglycerophosphatase GEP4, mitochondrial (GEP4, YHR100C, P38812); Taz1p (N1NWI7); Cld1p (N1P9W4); Mitochondrial distribution and morphology protein 35 (MDM35, YKL053C-A, O60200); Mitochondrial distribution and morphology protein 10 (MDM10, YAL010C, P18409); Maintenance of mitochondrial morphology protein 1 (MMM1, YLL006W, P41800); Mitochondrial distribution and morphology protein 34 (MDM34, YGL219C, P53083); Phosphatidate cytidylyltransferase, mitochondrial (TAM41, YGR046W, P53230); Protein UPS1, mitochondrial (UPS1, YLR193C, Q05776); Lysophosphatidic acid:oleoyl-CoA acyltransferase 1 (LOA1, YPR139C, Q06508); Mitochondrial distribution and morphology protein 12 (MDM12, YOL009C, Q92328)

## Metabolites
Coenzyme A; Glycerol 3-phosphate; Pyrophosphate; LPA(16:0/0:0); Cytidine triphosphate; Palmityl-CoA; Dihydroxyacetone phosphate; Cytidine monophosphate; NADPH; NADP; hexadec-2-enoyl-CoA; palmitoyl-CoA; hydron; water; phosphate; PA(16:0/16:1(9Z)); CL(15:1(9Z)/15:1(9Z)/15:1(11Z)/23:1(9Z)); 1-MLCL(0:0/16:0/16:0/16:0); 2-MLCL(16:0/16:0/16:0/0:0); CDP-DG(15:1(11Z)/23:1(9Z)); CDP-DG(15:1(9Z)/15:1(9Z)); PA(15:1(9Z)/15:1(9Z)); PGP(15:1(9Z)/15:1(9Z)); PG(15:1(9Z)/15:1(9Z)); Glycerone phosphate

Pathway: Cardiolipin Biosynthesis CL(15:1(9Z)/15:1(9Z)/15:1(11Z)/23:1(9Z)) (PW012212)